One subsystem of AGORA2 Staphylococcus aureus subsp aureus VCU006, a genome-scale metabolic model of Staphylococcus aureus subsp aureus VCU006, version 2.01: 6 reactions and 5 genes.

reaction | equation | compartment | EC | gene rule | PMID
Dimethylallyltranstransferase | Dimethylallyl diphosphate + Isopentenyl diphosphate => Geranyl diphosphate + Diphosphate | cytosol | 2.5.1.1 | unknown genes and SEVCU006_RS14130 and unknown gene | -
Geranyltranstransferase | Geranyl diphosphate + Isopentenyl diphosphate => Farnesyl diphosphate + Diphosphate | cytosol | 2.5.1.10 | SEVCU006_RS14130 and unknown genes | -
farnesyl-diphosphate:farnesyl-diphosphate farnesyltransferase (4,4-diapophytoene forming) | 2 Farnesyl diphosphate => Dehydrosqualene + 2 Diphosphate | cytosol | - | SEVCU006_RS15735 | -
Farnesyltranstransferase | Farnesyl diphosphate + Isopentenyl diphosphate => 2-trans,6-trans,10-trans-geranylgeranyl diphosphate(3-) + Diphosphate | cytosol | 2.5.1.29 | SEVCU006_RS13855 or SEVCU006_RS13865 | -
Farnesyltranstransferase (Trans, Trans, Cis-Geranylgeranyl Diphosphate-Generating) | Farnesyl diphosphate + Isopentenyl diphosphate => Diphosphate + trans,trans,cis-Geranylgeranyl diphosphate | cytosol | 2.5.1.- | SEVCU006_RS12745 | -
(R)-Mevalonate:NADP+ Oxidoreductase (Coa Acylating) | CoA + (R)-mevalonate + 2 NADP+ <=> 2 H+ + Hydroxymethylglutaryl-CoA + 2 NADPH | cytosol | 1.1.1.34 | - | -

Subsystem: Cholesterol metabolism